One subsystem of Saccharomyces cerevisiae--839.6428285154577-971.6627611556756 (SandraCastilloPriego/CarveFungi), a genome-scale metabolic model of Saccharomyces cerevisiae: 11 reactions and 7 genes.
The model file names no subsystems; reactions are grouped by the subsystem or pathway that their identifiers have in BiGG, VMH, KEGG or MetaCyc, so a group may be only a fragment of its pathway.

1. acetyl-CoA:acetyl-CoA C-acetyltransferase (2.3.1.9)
   2 acetyl-CoA(4-) <-> acetoacetyl-CoA(4-) + coenzyme A(4-)  (cytosol)
   Genes: NP_015297.1

2. primary alcohol:NAD+ oxidoreductase (1.1.1.1)
   2-Methylbutanal + H+ + NADH(2-) -> 2-methylbutan-1-ol + NAD(1-)  (cytosol)
   Genes: NP_014032.1 or NP_009703.3 or NP_010113.1 or NP_011258.2 or NP_014555.1

3. primary alcohol:NAD+ oxidoreductase (1.1.1.1)
   2-Methylbutanal + H+ + NADH(2-) -> 2-methylbutan-1-ol + NAD(1-)  (mitochondrion)
   Genes: NP_013800.1

4. primary alcohol:NAD+ oxidoreductase (1.1.1.1)
   2-Methylbutanal + H+ + NADPH(4-) -> 2-methylbutan-1-ol + NADP(3-)  (cytosol)
   Genes: NP_014032.1 or NP_009703.3 or NP_010113.1 or NP_011258.2 or NP_014555.1

5. primary alcohol:NAD+ oxidoreductase (1.1.1.1)
   2-Methylbutanal + H+ + NADPH(4-) -> 2-methylbutan-1-ol + NADP(3-)  (mitochondrion)
   Genes: NP_013800.1

6. primary alcohol:NAD+ oxidoreductase (1.1.1.1)
   2-methylpropanal + H+ + NADH(2-) -> isobutanol + NAD(1-)  (cytosol)
   Genes: NP_014032.1 or NP_009703.3 or NP_010113.1 or NP_011258.2 or NP_014555.1

7. primary alcohol:NAD+ oxidoreductase (1.1.1.1)
   2-methylpropanal + H+ + NADH(2-) -> isobutanol + NAD(1-)  (mitochondrion)
   Genes: NP_013800.1

8. alcohol dehydrogenase (isobutanol) (1.1.1.1)
   2-methylpropanal + H+ + NADPH(4-) -> isobutanol + NADP(3-)  (cytosol)
   Genes: NP_014032.1 or NP_009703.3 or NP_010113.1 or NP_011258.2 or NP_014555.1

9. alcohol dehydrogenase (isobutanol) (1.1.1.1)
   2-methylpropanal + H+ + NADPH(4-) -> isobutanol + NADP(3-)  (mitochondrion)
   Genes: NP_013800.1

10. alcohol dehydrogenase (1.1.1.1)
   3-methylthiopropanal + H+ + NADH(2-) -> methionol + NAD(1-)  (cytosol)
   Genes: NP_014032.1 or NP_009703.3 or NP_010113.1 or NP_011258.2 or NP_014555.1

11. alcohol dehydrogenase (1.1.1.1)
   3-methylthiopropanal + H+ + NADH(2-) -> methionol + NAD(1-)  (mitochondrion)
   Genes: NP_013800.1

Genes: NP_015297.1, NP_014032.1, NP_009703.3, NP_010113.1, NP_011258.2, NP_014555.1, NP_013800.1

Subsystem: Fatty Acid Degradation